A KEGG organism pathway
Organism: Burkholderia sp. THE68 (Prokaryotes > Bacteria > Betaproteobacteria > Burkholderia)
The steps and any description are KEGG's general ones. This genome's genes are matched to them by orthology.
Only part of this genome's gene assignments is listed here.

## Reactions
Biphenyl => cis-2,3-Dihydro-2,3-dihydroxybiphenyl. Biphenyl + Oxygen + NADH + H+ <=> cis-2,3-Dihydro-2,3-dihydroxybiphenyl + NAD+ (R05263, EC 1.14.12.18). Catalysed by biphenyl 2,3-dioxygenase ferredoxin component: mocE (BTHE68_67780).
Biphenyl => cis-2,3-Dihydro-2,3-dihydroxybiphenyl. Biphenyl + Oxygen + NADPH + H+ <=> cis-2,3-Dihydro-2,3-dihydroxybiphenyl + NADP+ (R05264, EC 1.14.12.18). Catalysed by biphenyl 2,3-dioxygenase ferredoxin component: mocE.
4-Chlorobiphenyl => cis-2,3-Dihydro-2,3-dihydroxy-4'-chlorobiphenyl. 4-Chlorobiphenyl + Oxygen + NADH + H+ <=> cis-2,3-Dihydro-2,3-dihydroxy-4'-chlorobiphenyl + NAD+ (R05261, EC 1.14.12.18). Catalysed by biphenyl 2,3-dioxygenase ferredoxin component: mocE.
4-Chlorobiphenyl => cis-2,3-Dihydro-2,3-dihydroxy-4'-chlorobiphenyl. 4-Chlorobiphenyl + Oxygen + NADPH + H+ <=> cis-2,3-Dihydro-2,3-dihydroxy-4'-chlorobiphenyl + NADP+ (R05262, EC 1.14.12.18). Catalysed by biphenyl 2,3-dioxygenase ferredoxin component: mocE.
4-Hydroxy-2-oxopentanoate => Pyruvate + Acetaldehyde. Acetaldehyde + Pyruvate <=> 4-Hydroxy-2-oxopentanoate (R00750, EC 4.1.3.39). Catalysed by 4-hydroxy 2-oxovalerate aldolase: mhpE (BTHE68_57050).
Acetaldehyde => Acetyl-CoA. Acetaldehyde + CoA + NAD+ <=> Acetyl-CoA + NADH + H+ (R00228, EC 1.2.1.10). Catalysed by acetaldehyde dehydrogenase: mhpF (BTHE68_57040).
1,1-Dichloro-2,2-bis(4-chlorophenyl)ethylene => cis-3-[2,2-Dichloro-1-(4-chlorophenyl)vinyl]-6-chlorocyclohexa-3,5-diene-1,2-diol. 1,1-Dichloro-2,2-bis(4-chlorophenyl)ethylene + NADH + H+ + Oxygen <=> cis-3-[2,2-Dichloro-1-(4-chlorophenyl)vinyl]-6-chlorocyclohexa-3,5-diene-1,2-diol + NAD+ (R05475, EC 1.14.12.-). Catalysed by biphenyl 2,3-dioxygenase ferredoxin component: mocE.

Name of this pathway: Dioxin degradation - Burkholderia sp. THE68
KEGG pathway burt00621
Class: Metabolism > Xenobiotics biodegradation and metabolism
